blankName (saracardoso/Metabolic_Models): Beta oxidation of unsaturated fatty acids (n-9) (mitochondrial)
Organism: Homo sapiens
21 reactions and 14 genes.

1. MAR03218, EC 1.3.8.7, 1.3.8.8, 1.3.8.9, 1.3.99.-
   (13Z)-docosenoyl-CoA + FAD → FADH2 + trans,cis-2,13-docosadienoyl-CoA  (mitochondria)
   Genes: ACADVL or ACADL or ACADM or ACAD9

2. MAR03219, EC 4.2.1.17
   H2O + trans,cis-2,13-docosadienoyl-CoA → 3(S)-hydroxy-13-cis-docosenoyl-CoA  (mitochondria)
   Genes: HADHA and EHHADH and ECHS1

3. MAR03220, EC 1.1.1.35, 1.1.1.211
   3(S)-hydroxy-13-cis-docosenoyl-CoA + NAD+ → 3-oxo-13cis-docosenoyl-CoA + H+ + NADH  (mitochondria)
   Genes: HSD17B10 and HADHA and HADH

4. MAR03221, EC 2.3.1.16, 1.1.1.211
   3-oxo-13cis-docosenoyl-CoA + CoA → (11Z)-eicosenoyl-CoA + acetyl-CoA  (mitochondria)
   Genes: HADHA and HADHB and ACAA2

5. MAR03222, EC 1.3.8.7, 1.3.8.8, 1.3.8.9, 1.3.99.-
   (11Z)-eicosenoyl-CoA + FAD → FADH2 + trans,cis-2,11-eicosadienoyl-CoA  (mitochondria)
   Genes: ACADVL or ACADL or ACADM or ACAD9

6. MAR03223, EC 4.2.1.17
   H2O + trans,cis-2,11-eicosadienoyl-CoA → 3(S)-hydroxy-11-cis-eicosenoyl-CoA  (mitochondria)
   Genes: HADHA and EHHADH and ECHS1

7. MAR03224, EC 1.1.1.35, 1.1.1.211
   3(S)-hydroxy-11-cis-eicosenoyl-CoA + NAD+ → 3-oxo-11-cis-eicosenoyl-CoA + H+ + NADH  (mitochondria)
   Genes: HSD17B10 and HADHA and HADH

8. MAR03225, EC 2.3.1.16, 1.1.1.211
   3-oxo-11-cis-eicosenoyl-CoA + CoA → acetyl-CoA + oleoyl-CoA  (mitochondria)
   Genes: HADHA and HADHB and ACAA2

9. MAR03226, EC 1.3.8.7, 1.3.8.8, 1.3.8.9, 1.3.99.-
   FAD + oleoyl-CoA → FADH2 + trans,cis-octadeca-2,9-dienoyl-CoA  (mitochondria)
   Genes: ACADVL or ACADL or ACADM or ACAD9

10. MAR03227, EC 4.2.1.17
   H2O + trans,cis-octadeca-2,9-dienoyl-CoA → (S)-3-hydroxyoleyleoyl-CoA  (mitochondria)
   Genes: HADHA and EHHADH and ECHS1

11. MAR03228, EC 1.1.1.35, 1.1.1.211
   (S)-3-hydroxyoleyleoyl-CoA + NAD+ → 3-oxooleoyl-CoA + H+ + NADH  (mitochondria)
   Genes: HSD17B10 and HADHA and HADH

12. MAR03229, EC 2.3.1.16, 1.1.1.211
   3-oxooleoyl-CoA + CoA → 7-hexadecenoyl-CoA + acetyl-CoA  (mitochondria)
   Genes: HADHA and HADHB and ACAA2

13. MAR03230, EC 1.3.8.7, 1.3.8.8, 1.3.8.9, 1.3.99.-
   7-hexadecenoyl-CoA + FAD → FADH2 + trans,cis-hexadeca-2,7-dienoyl-CoA  (mitochondria)
   Genes: ACADVL or ACADL or ACADM or ACAD9
   Evidence: PMID 1047780, 8973539, 11135616

14. MAR03231, EC 4.2.1.17
   H2O + trans,cis-hexadeca-2,7-dienoyl-CoA → (S)-3-hydroxy-7-hexadecenoyl-CoA  (mitochondria)
   Genes: HADHA and EHHADH and ECHS1
   Evidence: PMID 9920399, 10407780, 9568246, 7923814

15. MAR03232, EC 1.1.1.35, 1.1.1.211
   (S)-3-hydroxy-7-hexadecenoyl-CoA + NAD+ → 3-oxo-7-hexadecenoyl-CoA + H+ + NADH  (mitochondria)
   Genes: HSD17B10 and HADHA and HADH
   Evidence: PMID 7923814, 8319713, 11427448, 9920399

16. MAR03233, EC 2.3.1.16, 1.1.1.211
   3-oxo-7-hexadecenoyl-CoA + CoA → 5-tetradecenoyl-CoA + acetyl-CoA  (mitochondria)
   Genes: HADHA and HADHB and ACAA2
   Evidence: PMID 7923814, 9920399, 9568246

17. MAR03234, EC 1.3.8.7, 1.3.8.8, 1.3.8.9, 1.3.99.-
   5-tetradecenoyl-CoA + FAD → FADH2 + trans,cis-myristo-2,5-dienoyl-CoA  (mitochondria)
   Genes: ACADVL or ACADL or ACADM or ACAD9
   Evidence: PMID 1047780, 8973539, 11135616

18. MAR03235, EC 4.2.1.17
   H2O + trans,cis-myristo-2,5-dienoyl-CoA → cis-(3S)-hydroxytetradec-5-enoyl-CoA  (mitochondria)
   Genes: HADHA and EHHADH and ECHS1
   Evidence: PMID 9568246, 7923814, 9920399, 10407780

19. MAR03236, EC 1.1.1.35, 1.1.1.211
   cis-(3S)-hydroxytetradec-5-enoyl-CoA + NAD+ → 3-oxomyrist-5-enoyl-CoA + H+ + NADH  (mitochondria)
   Genes: HSD17B10 and HADHA and HADH
   Evidence: PMID 8319713, 11427448, 9920399, 7923814

20. MAR03237, EC 2.3.1.16, 1.1.1.211
   3-oxomyrist-5-enoyl-CoA + CoA → (3Z)-dodecenoyl-CoA + acetyl-CoA  (mitochondria)
   Genes: HADHA and HADHB and ACAA2
   Evidence: PMID 9920399, 9568246, 7923814

21. MAR03239, EC 5.3.3.8, 5.3.3.-
   (2E)-dodecenoyl-CoA ⇌ (3Z)-dodecenoyl-CoA  (mitochondria)
   Genes: ECH1 or ECI1 or ECI2
   Evidence: PMID 8486162

Genes: ACADVL, ACADL, ACADM, ACAD9, HADHA, EHHADH, ECHS1, HSD17B10, HADH, HADHB, ACAA2, ECH1, ECI1, ECI2